One subsystem of GCA_001729785.1 (dienerlab/2026_strain_course), a genome-scale metabolic model of an organism or community that the file does not name: 7 reactions and 5 genes.

1. diphosphate phosphohydrolase, EC 3.6.1.1
   H2O + PPi => 2 Phosphate + H+  (cytosol)
   Genes: CP017183_1_443

2. Triphosphate phosphohydrolase, EC 3.6.1.1
   H2O + Triphosphate => PPi + Phosphate + H+  (cytosol)
   Genes: CP017183_1_443

3. ATP:ribose-1,5-bisphosphate phosphotransferase, EC 2.7.4.23
   ATP + Ribose 1,5-bisphosphate <=> H+ + ADP + PRPP  (cytosol)
   Genes: CP017183_1_337

4. AMP:diphosphate phospho-D-ribosyltransferase, EC 2.4.2.7
   Adenine + PRPP => PPi + H+ + AMP  (cytosol)
   Genes: CP017183_1_740 or CP017183_1_865 or CP017183_1_996

5. GMP:diphosphate 5-phospho-alpha-D-ribosyltransferase, EC 2.4.2.7
   PRPP + Guanine => PPi + H+ + GMP  (cytosol)
   Genes: CP017183_1_740 or CP017183_1_865 or CP017183_1_996

6. 1-(5'-Phosphoribosyl)-5-amino-4-imidazolecarboxamide:pyrophosphate phosphoribosyltransferase, EC 2.4.2.7
   PRPP + 5-Amino-4-imidazolecarboxyamide => PPi + H+ + AICAR  (cytosol)
   Genes: CP017183_1_996

7. adenine phosphoribosyltransferase, EC 2.4.2.7
   PPi + H+ + AICAR <=> PRPP + C04051  (cytosol)
   Genes: CP017183_1_996

Genes: CP017183_1_443, CP017183_1_740, CP017183_1_865, CP017183_1_996, CP017183_1_337

Subsystem: glyphosate degradation III